Lactobacillus taiwanensis strain 601y (Tjmoutinho/Lactobacillus): Amino sugar and nucleotide sugar metabolism
Organism: Lactobacillus taiwanensis
14 reactions and 12 genes.
The model file names no subsystems; reactions are grouped by the subsystem or pathway that their identifiers have in BiGG, VMH, KEGG or MetaCyc, so a group may be only a fragment of its pathway.

reaction | equation | compartment | EC | gene rule | PMID
CDP-3,6-dideoxy-D-glucose 2-epimerase | CDPparatose <=> CDPtyvelose | cytosol | 5.1.3.10 | 508451_._7_._peg_._1275 | -
N-Acetyl-D-glucosamine-6-phosphate amidohydrolase | H2O + N-Acetyl-D-glucosamine 6-phosphate <=> Acetate + D-Glucosamine phosphate | cytosol | 3.5.1.25 | 508451_._7_._peg_._724 | -
D-glucosamine-6-phosphate aminohydrolase (ketol isomerizing) | H2O + D-Glucosamine phosphate => NH3 + D-fructose-6-phosphate | cytosol | 3.5.99.6 | 508451_._7_._peg_._1159 | -
D-Glucosamine 1-phosphate 1,6-phosphomutase | D-Glucosamine1-phosphate <=> D-Glucosamine phosphate | cytosol | 5.4.2.10 | 508451_._7_._peg_._312 | -
N-Acetyl-D-glucosamine 6-phosphate 2-epimerase | N-Acetyl-D-glucosamine 6-phosphate <=> N-Acetylmannosamine 6-phosphate | cytosol | 5.1.3.9 | 508451_._7_._peg_._415 | -
ATP:N-acyl-D-mannosamine 6-phosphotransferase | ATP + N-Acetyl-D-mannosamine <=> ADP + H+ + N-Acetylmannosamine 6-phosphate | cytosol | 2.7.1.60 | 508451_._7_._peg_._822 | -
UDP-N-acetylmuramate:NADP+ oxidoreductase | NADP + UDP-MurNAc <=> NADPH + H+ + UDP-N-acetylglucosamine enolpyruvate | cytosol | 1.1.1.158, 1.3.1.98 | 508451_._7_._peg_._319 | -
Phosphoenolpyruvate:UDP-N-acetyl-D-glucosamine 1-carboxyvinyl-transferase | UDP-N-acetylglucosamine + Phosphoenolpyruvate <=> Phosphate + UDP-N-acetylglucosamine enolpyruvate | cytosol | 2.5.1.7 | 508451_._7_._peg_._851 | -
Acetyl-CoA:D-glucosamine-1-phosphate N-acetyltransferase | Acetyl-CoA + D-Glucosamine1-phosphate => CoA + H+ + N-Acetyl-D-glucosamine1-phosphate | cytosol | 2.3.1.157 | 508451_._7_._peg_._835 and 508451_._7_._peg_._835 | -
UTP:N-acetyl-alpha-D-glucosamine-1-phosphate uridylyltransferase | UTP + N-Acetyl-D-glucosamine1-phosphate <=> PPi + UDP-N-acetylglucosamine | cytosol | 2.7.7.23 | 508451_._7_._peg_._835 and 508451_._7_._peg_._835 | -
UDP-N-acetyl-D-glucosamine 2-epimerase | H2O + UDP-N-acetylglucosamine => UDP + N-Acetyl-D-mannosamine | cytosol | 3.2.1.183, 5.1.3.14 | 508451_._7_._peg_._1275 | -
UDP-N-acetyl-D-glucosamine 4-epimerase | UDP-N-acetylglucosamine <=> UDP-N-acetyl-D-galactosamine | cytosol | 5.1.3.2, 5.1.3.7 | 508451_._7_._peg_._1259 or 508451_._7_._peg_._353 | -
UDP-N-acetyl-D-glucosamine 2-epimerase | UDP-N-acetylglucosamine <=> UDP-N-acetyl-D-mannosamine | cytosol | 5.1.3.14 | 508451_._7_._peg_._1275 | -
ATP:D-galacturonate 1-phosphotransferase | ATP + D-Galacturonate <=> ADP + H+ + D-Galacturonate 1-phosphate | cytosol | 2.7.1.44 | 508451_._7_._peg_._1682 | -

Genes: 508451_._7_._peg_._1275, 508451_._7_._peg_._1259, 508451_._7_._peg_._353, 508451_._7_._peg_._724, 508451_._7_._peg_._822, 508451_._7_._peg_._1159, 508451_._7_._peg_._415, 508451_._7_._peg_._319, 508451_._7_._peg_._851, 508451_._7_._peg_._835, 508451_._7_._peg_._1682, 508451_._7_._peg_._312